ecModel (SysBioChalmers/EnzymeConstrained_humanModels): Galactose metabolism
Organism: Homo sapiens
64 reactions and 30 genes.

1. (arm)
   H2O + sucrose → pmet_HMR_4303  (extracellular)
   Genes: SI or GAA or GANC or MGAM or ENSG00000282607

2. (No1)
   pmet_HMR_4303 + 4.1803e-06 prot_P14410 → fructose + glucose  (extracellular)
   Genes: SI

3. (No1)
   3-keto-beta-D-galactose + glucose + 1.6276e-06 prot_P09848 + 1.6276e-06 prot_P16278 + 1.6276e-06 prot_Q6UWU2 + 1.6276e-06 prot_Q6ZT21 → 3-ketolactose + H2O  (extracellular)
   Genes: LCT and GLB1L and GLB1 and TMPPE

4. (reversible) (No1)
   3-ketolactose + H2O + 1.6276e-06 prot_P09848 + 1.6276e-06 prot_P16278 + 1.6276e-06 prot_Q6UWU2 + 1.6276e-06 prot_Q6ZT21 → 3-keto-beta-D-galactose + glucose  (extracellular)
   Genes: LCT and GLB1L and GLB1 and TMPPE

5. (No2)
   3.2873e-07 prot_P10253 + pmet_HMR_4303 → fructose + glucose  (extracellular)
   Genes: GAA

6. (No3)
   3.2873e-07 prot_Q8TET4 + pmet_HMR_4303 → fructose + glucose  (extracellular)
   Genes: GANC

7. (No4)
   3.2873e-07 prot_O43451 + pmet_HMR_4303 → fructose + glucose  (extracellular)
   Genes: MGAM

8. (No1)
   H2O + lactose + 4.4092e-08 prot_P09848 + 4.4092e-08 prot_P16278 + 4.4092e-08 prot_Q6UWU2 + 4.4092e-08 prot_Q6ZT21 → galactose + glucose  (extracellular)
   Genes: LCT and GLB1L and GLB1 and TMPPE

9. (arm)
   galactosylglycerol + H2O → pmet_HMR_4416  (extracellular)
   Genes: GLA or GLB1 or RPL36A

10. (No1)
   pmet_HMR_4416 + 2.7778e-11 prot_P06280 → galactose + glycerol  (extracellular)
   Genes: GLA

11. (No2)
   1.9069e-06 prot_P16278 + pmet_HMR_4416 → galactose + glycerol  (extracellular)
   Genes: GLB1

12. (No3)
   pmet_HMR_4416 + 2.7778e-11 prot_P83881 → galactose + glycerol  (extracellular)
   Genes: RPL36A

13. (arm)
   glucose + UDP-galactose → pmet_HMR_7674  (Golgi apparatus)
   Genes: B4GALT1 or B4GALT2 or LALBA

14. (No1)
   pmet_HMR_7674 [Golgi apparatus] + 5.4616e-08 prot_P15291 [extracellular] → H+ [Golgi apparatus] + lactose [Golgi apparatus] + UDP [Golgi apparatus]
   Genes: B4GALT1

15. (No2)
   pmet_HMR_7674 [Golgi apparatus] + 5.4616e-08 prot_O60909 [extracellular] → H+ [Golgi apparatus] + lactose [Golgi apparatus] + UDP [Golgi apparatus]
   Genes: B4GALT2

16. (No3)
   pmet_HMR_7674 [Golgi apparatus] + 5.4616e-08 prot_P00709 [extracellular] → H+ [Golgi apparatus] + lactose [Golgi apparatus] + UDP [Golgi apparatus]
   Genes: LALBA

17. (No1)
   ATP [cytosol] + D-tagatose [cytosol] + 2.5025e-05 prot_P50053 [extracellular] → ADP [cytosol] + D-tagatose-6-phosphate [cytosol] + H+ [cytosol]
   Genes: KHK

18. (arm)
   D-tagatose-6-phosphate + ITP → pmet_HMR_4775  (cytosol)
   Genes: PFKP or PFKL or PFKM

19. (No1)
   7.7809e-07 prot_Q01813 [extracellular] + pmet_HMR_4775 [cytosol] → H+ [cytosol] + IDP [cytosol] + tagatose-1,6-bisphosphate [cytosol]
   Genes: PFKP

20. (reversible) (arm)
   H+ + IDP + tagatose-1,6-bisphosphate → pmet_HMR_4775_REV  (cytosol)
   Genes: PFKP or PFKL or PFKM

21. (reversible) (No1)
   7.7809e-07 prot_Q01813 [extracellular] + pmet_HMR_4775_REV [cytosol] → D-tagatose-6-phosphate [cytosol] + ITP [cytosol]
   Genes: PFKP

22. (arm)
   D-tagatose-6-phosphate → pmet_HMR_8762  (cytosol)
   Genes: ALDOC or ALDOB or ALDOA or LOC112694756

23. (No1)
   4.6529e-06 prot_P09972 [extracellular] + pmet_HMR_8762 [cytosol] → DHAP [cytosol] + glyceraldehyde [cytosol]
   Genes: ALDOC

24. (reversible) (arm)
   DHAP + glyceraldehyde → pmet_HMR_8762_REV  (cytosol)
   Genes: ALDOC or ALDOB or ALDOA or LOC112694756

25. (reversible) (No1)
   4.6529e-06 prot_P09972 [extracellular] + pmet_HMR_8762_REV [cytosol] → D-tagatose-6-phosphate [cytosol]
   Genes: ALDOC

26. (reversible) (arm)
   CTP + D-tagatose-6-phosphate → pmet_HMR_4774_REV  (cytosol)
   Genes: PFKP or PFKL or PFKM

27. (reversible) (No1)
   7.7809e-07 prot_Q01813 [extracellular] + pmet_HMR_4774_REV [cytosol] → CDP [cytosol] + H+ [cytosol] + tagatose-1,6-bisphosphate [cytosol]
   Genes: PFKP

28. (arm)
   CDP + H+ + tagatose-1,6-bisphosphate → pmet_HMR_4774  (cytosol)
   Genes: PFKP or PFKL or PFKM

29. (No1)
   7.7809e-07 prot_Q01813 [extracellular] + pmet_HMR_4774 [cytosol] → CTP [cytosol] + D-tagatose-6-phosphate [cytosol]
   Genes: PFKP

30. (No2)
   7.7809e-07 prot_P17858 [extracellular] + pmet_HMR_4774 [cytosol] → CTP [cytosol] + D-tagatose-6-phosphate [cytosol]
   Genes: PFKL

31. (No3)
   7.7809e-07 prot_P08237 [extracellular] + pmet_HMR_4774 [cytosol] → CTP [cytosol] + D-tagatose-6-phosphate [cytosol]
   Genes: PFKM

32. (reversible) (No2)
   7.7809e-07 prot_P17858 [extracellular] + pmet_HMR_4774_REV [cytosol] → CDP [cytosol] + H+ [cytosol] + tagatose-1,6-bisphosphate [cytosol]
   Genes: PFKL

33. (reversible) (No3)
   7.7809e-07 prot_P08237 [extracellular] + pmet_HMR_4774_REV [cytosol] → CDP [cytosol] + H+ [cytosol] + tagatose-1,6-bisphosphate [cytosol]
   Genes: PFKM

34. (reversible) (No2)
   4.6529e-06 prot_P05062 [extracellular] + pmet_HMR_8762_REV [cytosol] → D-tagatose-6-phosphate [cytosol]
   Genes: ALDOB

35. (reversible) (No3)
   4.6529e-06 prot_P04075 [extracellular] + pmet_HMR_8762_REV [cytosol] → D-tagatose-6-phosphate [cytosol]
   Genes: ALDOA

36. D-Tagatose 1-Phosphate D-Glyceraldehyde-3-Phosphate-Lyase (reversible) (No1)
   DHAP [cytosol] + glyceraldehyde [cytosol] + 4.6529e-06 prot_P05062 [extracellular] → D-Tagatose 1-Phosphate [cytosol]
   Genes: ALDOB

37. D-Tagatose 1-Phosphate D-Glyceraldehyde-3-Phosphate-Lyase (No1)
   D-Tagatose 1-Phosphate [cytosol] + 4.6529e-06 prot_P05062 [extracellular] → DHAP [cytosol] + glyceraldehyde [cytosol]
   Genes: ALDOB

38. (No2)
   4.6529e-06 prot_P05062 [extracellular] + pmet_HMR_8762 [cytosol] → DHAP [cytosol] + glyceraldehyde [cytosol]
   Genes: ALDOB

39. (No3)
   4.6529e-06 prot_P04075 [extracellular] + pmet_HMR_8762 [cytosol] → DHAP [cytosol] + glyceraldehyde [cytosol]
   Genes: ALDOA

40. (reversible) (No2)
   7.7809e-07 prot_P17858 [extracellular] + pmet_HMR_4775_REV [cytosol] → D-tagatose-6-phosphate [cytosol] + ITP [cytosol]
   Genes: PFKL

41. (reversible) (No3)
   7.7809e-07 prot_P08237 [extracellular] + pmet_HMR_4775_REV [cytosol] → D-tagatose-6-phosphate [cytosol] + ITP [cytosol]
   Genes: PFKM

42. (No2)
   7.7809e-07 prot_P17858 [extracellular] + pmet_HMR_4775 [cytosol] → H+ [cytosol] + IDP [cytosol] + tagatose-1,6-bisphosphate [cytosol]
   Genes: PFKL

43. (No3)
   7.7809e-07 prot_P08237 [extracellular] + pmet_HMR_4775 [cytosol] → H+ [cytosol] + IDP [cytosol] + tagatose-1,6-bisphosphate [cytosol]
   Genes: PFKM

44. Ketohexokinase (D-Tagatose) (No1)
   ATP [cytosol] + D-tagatose [cytosol] + 2.5025e-05 prot_P50053 [extracellular] → ADP [cytosol] + H+ [cytosol] + D-Tagatose 1-Phosphate [cytosol]
   Genes: KHK

45. (No1)
   glucose-1-phosphate [cytosol] + H+ [cytosol] + UTP [cytosol] + 2.9728e-06 prot_Q16851 [extracellular] → PPi [cytosol] + UDP-glucose [cytosol]
   Genes: UGP2

46. (No1)
   galactose-1-phosphate [cytosol] + UDP-glucose [cytosol] + 2.8345e-06 prot_P07902 [extracellular] → glucose-1-phosphate [cytosol] + UDP-galactose [cytosol]
   Genes: GALT

47. (No1)
   glucose-1-phosphate [cytosol] + UDP-galactose [cytosol] + 9.8155e-07 prot_P07902 [extracellular] → alpha-D-galactose-1-phosphate [cytosol] + UDP-glucose [cytosol]
   Genes: GALT

48. (No1)
   alpha-D-galactose-1-phosphate [cytosol] + H+ [cytosol] + UTP [cytosol] + 2.8345e-06 prot_P07902 [extracellular] → PPi [cytosol] + UDP-galactose [cytosol]
   Genes: GALT

49. (No1)
   UDP-galactose [cytosol] + 4.4587e-09 prot_Q14376 [extracellular] → UDP-glucose [cytosol]
   Genes: GALE

50. (reversible) (No1)
   UDP-glucose [cytosol] + 4.4587e-09 prot_Q14376 [extracellular] → UDP-galactose [cytosol]
   Genes: GALE

51. (reversible) (No1)
   alpha-D-galactose-1-phosphate [cytosol] + UDP-glucose [cytosol] + 2.8345e-06 prot_P07902 [extracellular] → glucose-1-phosphate [cytosol] + UDP-galactose [cytosol]
   Genes: GALT

52. (arm)
   ATP + galactose → pmet_HMR_4130  (cytosol)
   Genes: GALK1 or GALK2

53. (No1)
   pmet_HMR_4130 [cytosol] + 3.1928e-05 prot_P51570 [extracellular] → ADP [cytosol] + alpha-D-galactose-1-phosphate [cytosol] + H+ [cytosol]
   Genes: GALK1

54. (No2)
   pmet_HMR_4130 [cytosol] + 0.00011111 prot_Q01415 [extracellular] → ADP [cytosol] + alpha-D-galactose-1-phosphate [cytosol] + H+ [cytosol]
   Genes: GALK2

55. (arm)
   ATP + galactose → pmet_HMR_4414  (cytosol)
   Genes: GALK1 or GALK2 or FAM227B

56. (No1)
   3.1928e-05 prot_P51570 [extracellular] + pmet_HMR_4414 [cytosol] → ADP [cytosol] + galactose-1-phosphate [cytosol] + H+ [cytosol]
   Genes: GALK1

57. (No2)
   0.00011111 prot_Q01415 [extracellular] + pmet_HMR_4414 [cytosol] → ADP [cytosol] + galactose-1-phosphate [cytosol] + H+ [cytosol]
   Genes: GALK2

58. (No3)
   pmet_HMR_4414 [cytosol] + 3.1928e-05 prot_Q96M60 [extracellular] → ADP [cytosol] + galactose-1-phosphate [cytosol] + H+ [cytosol]
   Genes: FAM227B

59. (arm)
   galactose + H+ + NADPH → pmet_HMR_8766  (cytosol)
   Genes: AKR1B1 or AKR1B10

60. (No1)
   pmet_HMR_8766 [cytosol] + 1.9425e-06 prot_P15121 [extracellular] → galactitol [cytosol] + NADP+ [cytosol]
   Genes: AKR1B1

61. (reversible) (arm)
   galactitol + NADP+ → pmet_HMR_8766_REV  (cytosol)
   Genes: AKR1B1 or AKR1B10

62. (reversible) (No1)
   1.9425e-06 prot_P15121 [extracellular] + pmet_HMR_8766_REV [cytosol] → galactose [cytosol] + H+ [cytosol] + NADPH [cytosol]
   Genes: AKR1B1

63. (reversible) (No2)
   1.1067e-06 prot_O60218 [extracellular] + pmet_HMR_8766_REV [cytosol] → galactose [cytosol] + H+ [cytosol] + NADPH [cytosol]
   Genes: AKR1B10

64. (No2)
   pmet_HMR_8766 [cytosol] + 1.5518e-06 prot_O60218 [extracellular] → galactitol [cytosol] + NADP+ [cytosol]
   Genes: AKR1B10